Cardiolipin Biosynthesis CL(13:0/17:0/19:0/i-24:0) (SMP0195297)

Organism: Homo sapiens
Category: Metabolite Pathway / Metabolic

Summary:
Cardiolipin (CL) is an important component of the inner mitochondrial membrane where it constitutes about 20% of the total lipid composition. It is essential for the optimal function of numerous enzymes that are involved in mitochondrial energy metabolism (Wikipedia). Cardiolipin biosynthesis occurs mainly in the mitochondria, but there also exists an alternative synthesis route for CDP-diacylglycerol that takes place in the endoplasmic reticulum. This second route may supplement this pathway. All membrane-localized enzymes are coloured dark green in the image. First, dihydroxyacetone phosphate (or glycerone phosphate) from glycolysis is used by the cytosolic enzyme glycerol-3-phosphate dehydrogenase [NAD(+)] to synthesize sn-glycerol 3-phosphate. Second, the mitochondrial outer membrane enzyme glycerol-3-phosphate acyltransferase esterifies an acyl-group to the sn-1 position of sn-glycerol 3-phosphate to form 1-acyl-sn-glycerol 3-phosphate (lysophosphatidic acid or LPA). Third, the enzyme 1-acyl-sn-glycerol-3-phosphate acyltransferase converts LPA into phosphatidic acid (PA or 1,2-diacyl-sn-glycerol 3-phosphate) by esterifying an acyl-group to the sn-2 position of the glycerol backbone. PA is then transferred to the inner mitochondrial membrane to continue cardiolipin synthesis. Fourth, magnesium-dependent phosphatidate cytidylyltransferase catalyzes the conversion of PA into CDP-diacylglycerol. Fifth, CDP-diacylglycerol--glycerol-3-phosphate 3-phosphatidyltransferase synthesizes phosphatidylglycerophosphate (PGP). Sixth, phosphatidylglycerophosphatase and protein-tyrosine phosphatase dephosphorylates PGP to form phosphatidylglycerol (PG). Last, cardiolipin synthase catalyzes the synthesis of cardiolipin by transferring a phosphatidyl group from a second CDP-diacylglycerol to PG. It requires a divalent metal cation cofactor.

References:
PMID 16678169, PMID 21173190, PMID 22409430, PMID 18238778, PMID 16460752, PMID 24549054, PMID 7772607, PMID 14702039, PMID 17974005